Path2Models BMID000000141333: beta-Alanine metabolism
Organism: Buchnera aphidicola subsp. Schizaphis graminum (strain Sg)
2 reactions and 3 genes.
The model assigns no subsystems; reactions are grouped by the KEGG pathway of their KEGG reaction, so a group may be only a fragment of its pathway. Arrows are two-way because the pipeline did not curate directions.

1. S-adenosylmethioninamine:spermidine 3-aminopropyltransferase, EC 2.5.1.16, 2.5.1.22
   H(+) + 5'-S-methyl-5'-thioadenosine + spermine(4+) <=> spermidine(3+) + S-adenosylmethioninaminium  (intracellular)
   Genes: speE [BUsg203]
   KEGG R02869

2. (R)-Pantoate:beta-alanine ligase (AMP-forming), EC 6.3.2.1
   H(+) + diphosphate(3-) + AMP + (R)-pantothenate <=> beta-alanine zwitterion + ATP + (R)-pantoate  (intracellular)
   Genes: panC [BUsg190] or MetaCyc_BU196_MONOMER
   KEGG R02473

Genes: speE, panC, MetaCyc_BU196_MONOMER